One subsystem of SRR9206479.asm1 (Gibbons-Lab/2021_microbiome_course_data), a genome-scale metabolic model of an organism or community that the file does not name: 4 reactions and 4 genes.
The model file names no subsystems; reactions are grouped by the subsystem or pathway that their identifiers have in BiGG, VMH, KEGG or MetaCyc, so a group may be only a fragment of its pathway.

reaction | equation | compartment | EC | gene rule | PMID
2-dehydro-3-deoxy-phosphogluconate aldolase | 4 Hydroxy 2 oxoglutarate <-> Glyoxylate + Pyruvate | cytosol | 4.1.3.16, 4.1.3.42 | k141_41_101 and k141_41_39 | -
Glyoxylate oxidase | Glyoxylate + H2O + NAD+ -> 2 H+ + NADH + Oxalate | cytosol | - | k141_45_402 | -
Glycolate oxidase | Glycolate + O2 -> Glyoxylate + Hydrogen peroxide | cytosol | 1.1.3.15 | - | -
(3R)-3-Hydroxybutanoyl-CoA hydro-lyase | (R)-3-Hydroxybutyryl-CoA <-> Crotonoyl-CoA + H2O | cytosol | 4.2.1.55 | k141_39_32 | -

Genes: k141_41_101, k141_41_39, k141_45_402, k141_39_32

Subsystem: Glyoxylate and dicarboxylate metabolism